One subsystem of ecModel (SysBioChalmers/EnzymeConstrained_humanModels), a genome-scale metabolic model of Homo sapiens: 44 reactions and 16 genes.

reaction | equation | compartment | EC | gene rule | PMID
HMR_0731 | ceramide pool [cytosol] => ceramide pool [Golgi apparatus] | several | - | - | -
HMR_7201 | Xyl-L-Ser [endoplasmic reticulum] => Xyl-L-Ser [Golgi apparatus] | several | - | - | -
HMR_7743 | GDP [cytosol] + H+ [cytosol] => GDP [Golgi apparatus] + H+ [Golgi apparatus] | several | - | KPNA6 or XPO7 or XPO6 | -
(reversible) | GDP [Golgi apparatus] + H+ [Golgi apparatus] => GDP [cytosol] + H+ [cytosol] | several | - | KPNA6 or XPO7 or XPO6 | -
HMR_0734 | PC-LD pool [cytosol] => PC-LD pool [Golgi apparatus] | several | - | - | -
(reversible) | PC-LD pool [Golgi apparatus] => PC-LD pool [cytosol] | several | - | - | -
HMR_0918 | UDP-galactose [cytosol] + UMP [Golgi apparatus] => UDP-galactose [Golgi apparatus] + UMP [cytosol] | several | - | SLC35A3 or SLC35D2 or SLC35B4 | -
(reversible) | UDP-galactose [Golgi apparatus] + UMP [cytosol] => UDP-galactose [cytosol] + UMP [Golgi apparatus] | several | - | SLC35A3 or SLC35D2 or SLC35B4 | -
HMR_4125 | UDP-xylose [cytosol] + UMP [Golgi apparatus] => UDP-xylose [Golgi apparatus] + UMP [cytosol] | several | - | SLC35B4 | -
(reversible) | UDP-xylose [Golgi apparatus] + UMP [cytosol] => UDP-xylose [cytosol] + UMP [Golgi apparatus] | several | - | SLC35B4 | -
HMR_7204 | UDP-glucuronate [cytosol] + UMP [Golgi apparatus] => UDP-glucuronate [Golgi apparatus] + UMP [cytosol] | several | - | - | -
(reversible) | UDP-glucuronate [Golgi apparatus] + UMP [cytosol] => UDP-glucuronate [cytosol] + UMP [Golgi apparatus] | several | - | - | -
HMR_7433 | UDP-N-acetyl-D-galactosamine [cytosol] + UMP [Golgi apparatus] => UDP-N-acetyl-D-galactosamine [Golgi apparatus] + UMP [cytosol] | several | - | SLC35A2 | -
(reversible) | UDP-N-acetyl-D-galactosamine [Golgi apparatus] + UMP [cytosol] => UDP-N-acetyl-D-galactosamine [cytosol] + UMP [Golgi apparatus] | several | - | SLC35A2 | -
HMR_7434 | UDP-N-acetylglucosamine [cytosol] + UMP [Golgi apparatus] => UDP-N-acetylglucosamine [Golgi apparatus] + UMP [cytosol] | several | - | SLC35D2 | -
(reversible) | UDP-N-acetylglucosamine [Golgi apparatus] + UMP [cytosol] => UDP-N-acetylglucosamine [cytosol] + UMP [Golgi apparatus] | several | - | SLC35D2 | -
HMR_7435 | UDP-N-acetylglucosamine [cytosol] => UDP-N-acetylglucosamine [Golgi apparatus] | several | - | - | -
HMR 1916 | cholesterol [cytosol] => cholesterol [Golgi apparatus] | several | - | HDLBP or NPC1 | -
HMR_8661 | ATP [cytosol] + cholesterol [Golgi apparatus] + H2O [cytosol] => ADP [cytosol] + cholesterol [cytosol] + Pi [cytosol] | several | - | ABCA1 | -
(reversible) | cholesterol [Golgi apparatus] => cholesterol [cytosol] | several | - | HDLBP or NPC1 | -
HMR_7675 | glucose [cytosol] => glucose [Golgi apparatus] | several | - | SLC2A1 | -
(reversible) | glucose [Golgi apparatus] => glucose [cytosol] | several | - | SLC2A1 | -
HMR_7693 | CMP [Golgi apparatus] + CMP-N-acetylneuraminate [cytosol] => CMP [cytosol] + CMP-N-acetylneuraminate [Golgi apparatus] | several | - | SLC35A1 | -
(reversible) | CMP [cytosol] + CMP-N-acetylneuraminate [Golgi apparatus] => CMP [Golgi apparatus] + CMP-N-acetylneuraminate [cytosol] | several | - | SLC35A1 | -
HMR_7733 | GDP-L-fucose [cytosol] + GMP [Golgi apparatus] => GDP-L-fucose [Golgi apparatus] + GMP [cytosol] | several | - | SLC35C1 | -
(reversible) | GDP-L-fucose [Golgi apparatus] + GMP [cytosol] => GDP-L-fucose [cytosol] + GMP [Golgi apparatus] | several | - | SLC35C1 | -
HMR_7740 | PAPS [cytosol] => PAPS [Golgi apparatus] | several | - | SLC35B2 | -
(reversible) | PAPS [Golgi apparatus] => PAPS [cytosol] | several | - | SLC35B2 | -
HMR 8084 | cGMP [cytosol] => cGMP [Golgi apparatus] | several | - | - | -
(reversible) | cGMP [Golgi apparatus] => cGMP [cytosol] | several | - | - | -
HMR 8086 | cAMP [cytosol] => cAMP [Golgi apparatus] | several | - | - | -
(reversible) | cAMP [Golgi apparatus] => cAMP [cytosol] | several | - | - | -
HMR_8146 | glucosylceramide pool [cytosol] => glucosylceramide pool [Golgi apparatus] | several | - | CERT1 | -
(reversible) | glucosylceramide pool [Golgi apparatus] => glucosylceramide pool [cytosol] | several | - | CERT1 | -
HMR_8193 | N-acetylgalactosamine [cytosol] => N-acetylgalactosamine [Golgi apparatus] | several | - | - | -
(reversible) | N-acetylgalactosamine [Golgi apparatus] => N-acetylgalactosamine [cytosol] | several | - | - | -
HMR_8199 | alpha-GalNAc-globoside [cytosol] => alpha-GalNAc-globoside [Golgi apparatus] | several | - | - | -
(reversible) | alpha-GalNAc-globoside [Golgi apparatus] => alpha-GalNAc-globoside [cytosol] | several | - | - | -
HMR_8205 | D-galactosyl-N-acylsphingosine [cytosol] => D-galactosyl-N-acylsphingosine [Golgi apparatus] | several | - | - | -
(reversible) | D-galactosyl-N-acylsphingosine [Golgi apparatus] => D-galactosyl-N-acylsphingosine [cytosol] | several | - | - | -
HMR_8207 | sulfatide galactocerebroside [cytosol] => sulfatide galactocerebroside [Golgi apparatus] | several | - | - | -
(reversible) | sulfatide galactocerebroside [Golgi apparatus] => sulfatide galactocerebroside [cytosol] | several | - | - | -
HMR_8496 | acetate [cytosol] => acetate [Golgi apparatus] | several | - | SLC16A13 | -
(reversible) | acetate [Golgi apparatus] => acetate [cytosol] | several | - | SLC16A13 | -

Genes: SLC35A3, SLC35D2, SLC35B4, HDLBP, NPC1, SLC35A2, SLC2A1, SLC35A1, SLC35C1, SLC35B2, KPNA6, XPO7, XPO6, CERT1, SLC16A13, ABCA1

Subsystem: Transport, Golgi apparatus